Butanoate metabolism in Anaerococcus hydrogenalis DSM 7454
Subsystem of AGORA 1.03 Anaerococcus hydrogenalis DSM 7454, a genome-scale metabolic model of Anaerococcus hydrogenalis DSM 7454. It holds 6 reactions and 5 genes.

1. acyl-CoA dehydrogenase (butanoyl-CoA)
   crotonoyl-CoA(4-) + proton + Nicotinamide adenine dinucleotide - reduced → Butanoyl-CoA + Nicotinamide adenine dinucleotide  (cytosol)
   Genes: 561177.4.peg.1270 or 561177.4.peg.1928

2. Butyryl-CoA:acetate CoA-transferase
   acetate + Butanoyl-CoA → Acetyl-CoA + butyrate  (cytosol)

3. Conversion of crotonoyl-CoA to butyryl-CoA by Bcd-Etf complex
   crotonoyl-CoA(4-) + Oxidized ferredoxin + 2 proton + 2 Nicotinamide adenine dinucleotide - reduced ⇌ Butanoyl-CoA + Reduced ferredoxin + 2 Nicotinamide adenine dinucleotide  (cytosol)

4. Ferredoxin:NAD oxidoreductase, generating a proton motive force
   Reduced ferredoxin [cytosol] + Nicotinamide adenine dinucleotide [cytosol] ⇌ Oxidized ferredoxin [cytosol] + proton [extracellular space] + Nicotinamide adenine dinucleotide - reduced [cytosol]

5. acetoacetyl-CoA reductase reversible
   Acetoacetyl-CoA + proton + Nicotinamide adenine dinucleotide phosphate - reduced → (S)-3-hydroxybutanoyl-CoA(4-) + Nicotinamide adenine dinucleotide phosphate  (cytosol)
   Genes: 561177.4.peg.1203 or 561177.4.peg.1902 or 561177.4.peg.1932

6. (S)-3-Hydroxybutanoyl-coa[c] 3-epimerase
   (S)-3-hydroxybutanoyl-CoA(4-) ⇌ (R)-3-hydroxybutanoyl-CoA(4-)  (cytosol)